Cardiolipin Biosynthesis CL(13:0/i-13:0/i-13:0/24:0) (SMP0271621)

Organism: Mus musculus
Category: Metabolite Pathway / Metabolic

Description:
Cardiolipin (CL) is an important component of the inner mitochondrial membrane where it constitutes about 20% of the total lipid composition. It is essential for the optimal function of numerous enzymes that are involved in mitochondrial energy metabolism (Wikipedia). Cardiolipin biosynthesis occurs mainly in the mitochondria, but there also exists an alternative synthesis route for CDP-diacylglycerol that takes place in the endoplasmic reticulum. This second route may supplement this pathway. All membrane-localized enzymes are coloured dark green in the image. First, dihydroxyacetone phosphate (or glycerone phosphate) from glycolysis is used by the cytosolic enzyme glycerol-3-phosphate dehydrogenase [NAD(+)] to synthesize sn-glycerol 3-phosphate. Second, the mitochondrial outer membrane enzyme glycerol-3-phosphate acyltransferase esterifies an acyl-group to the sn-1 position of sn-glycerol 3-phosphate to form 1-acyl-sn-glycerol 3-phosphate (lysophosphatidic acid or LPA). Third, the enzyme 1-acyl-sn-glycerol-3-phosphate acyltransferase converts LPA into phosphatidic acid (PA or 1,2-diacyl-sn-glycerol 3-phosphate) by esterifying an acyl-group to the sn-2 position of the glycerol backbone. PA is then transferred to the inner mitochondrial membrane to continue cardiolipin synthesis. Fourth, magnesium-dependent phosphatidate cytidylyltransferase catalyzes the conversion of PA into CDP-diacylglycerol. Fifth, CDP-diacylglycerol--glycerol-3-phosphate 3-phosphatidyltransferase synthesizes phosphatidylglycerophosphate (PGP). Sixth, phosphatidylglycerophosphatase and protein-tyrosine phosphatase dephosphorylates PGP to form phosphatidylglycerol (PG). Last, cardiolipin synthase catalyzes the synthesis of cardiolipin by transferring a phosphatidyl group from a second CDP-diacylglycerol to PG. It requires a divalent metal cation cofactor.

Reactions among these elements:
1. Dihydroxyacetone phosphate + NADH => Glycerol 3-phosphate + NAD; enzyme: Glycerol-3-phosphate dehydrogenase [NAD(+)], cytoplasmic (Gpd1)

Proteins:
Glycerol-3-phosphate dehydrogenase [NAD(+)], cytoplasmic (Gpd1, P13707); Glycerol-3-phosphate dehydrogenase [NAD(+)], cytoplasmic (Gpd1, Q5DTS5); 1-Acyl-sn-glycerol-3-phosphate acyltransferase epsilon (Agpat5, Q9D1E8); 1-acyl-sn-glycerol-3-phosphate acyltransferase epsilon (Agpat5, Q8CGN6); Phosphatidate cytidylyltransferase 2 (Cds2, Q99L43); Phosphatidate cytidylyltransferase 2 (Cds2, Q6NSU1); CDP-diacylglycerol--glycerol-3-phosphate 3-phosphatidyltransferase, mitochondrial (Pgs1, Q8BHF7); CDP-diacylglycerol--glycerol-3-phosphate 3-phosphatidyltransferase, mitochondrial (Pgs1, Q8R4R7); Phosphatidylglycerophosphatase and protein-tyrosine phosphatase 1 (Ptpmt1, Q66GT5); Phosphatidylglycerophosphatase and protein-tyrosine phosphatase 1 (Ptpmt1, Q9D622); Glycerol-3-phosphate acyltransferase; Cardiolipin synthase

Genes in the diagram:
Gpam, Crls1

Metabolites:
Coenzyme A; Cytidine monophosphate; Cytidine triphosphate; Dihydroxyacetone phosphate; Glycerol 3-phosphate; Hydrogen Ion; Isotridecanoyl-CoA; NAD; NADH; PG(16:0/16:0); Phosphate; Pyrophosphate; Tridecanoyl-CoA; Water

References:
PMID 3027100, PMID 3755721, PMID 3015943, PMID 1721057, PMID 16682971, PMID 16141072